One subsystem of RA4 (SystemsBioinformatics/pub-data), a genome-scale metabolic model of Pseudomonas putida KT2440: 81 reactions and 64 genes.

1. ATP phosphohydrolase, EC 3.6.1.3, 3.6.1.5, 3.6.1.8, 3.6.1.15
   H2O + ATP -> ADP + Orthophosphate  (system)
   Genes: PP_0586 or PP_4261 or PP_5139 or PP_0041 or PP_4160 or PP_1657

2. ATP diphosphohydrolase (diphosphate-forming);, EC 3.6.1.8, 3.6.1.9
   H2O + ATP -> Diphosphate + AMP  (system)
   Genes: PP_1657

3. ATP diphosphate-lyase (cyclizing; 3',5'-cyclic-AMP-forming), EC 4.6.1.1
   ATP -> Diphosphate + 3',5'-Cyclic AMP  (system)
   Genes: PP_5222

4. adenosine 3',5'-phosphate 5'-nucleotidohydrolase, EC 3.1.4.17, 3.1.4.53
   H2O + 3',5'-Cyclic AMP -> AMP  (system)
   Genes: PP_4917

5. P1,P4-bis(5'-adenosyl)-tetraphosphate nucleotidebisphosphohydrolase, EC 3.6.1.41
   H2O + P1,P4-Bis(5'-adenosyl)tetraphosphate -> 2 ADP  (system)
   Genes: PP_0399

6. ATP:AMP phosphotransferase, EC 2.7.4.3
   ATP + AMP <-> 2 ADP  (system)
   Genes: PP_1506

7. AMP phosphoribohydrolase, EC 3.2.2.4
   H2O + AMP -> D-Ribose 5-phosphate + Adenine  (system)
   Genes: PP_4779

8. AMP:diphosphate phospho-D-ribosyltransferase, EC 2.4.2.7, 2.4.2.8
   Diphosphate + AMP <-> 5-Phospho-alpha-D-ribose 1-diphosphate + Adenine  (system)
   Genes: PP_4266 or PP_0747

9. 5-phosphoribosylamine:diphosphate phospho-alpha-D-ribosyltransferase (glutamate-amidating), EC 2.4.2.14
   Diphosphate + L-Glutamate + 5-Phosphoribosylamine <-> H2O + L-Glutamine + 5-Phospho-alpha-D-ribose 1-diphosphate  (system)
   Genes: PP_2000

10. Xanthosine-5'-phosphate:L-glutamine amido-ligase (AMP-forming), EC 6.3.5.2
   H2O + ATP + L-Glutamine + Xanthosine 5'-phosphate <-> Diphosphate + AMP + L-Glutamate + GMP  (system)
   Genes: PP_1032

11. 5'-Phosphoribosylformylglycinamide:L-glutamine amido-ligase (ADP-forming), EC 6.3.5.3
   H2O + ATP + L-Glutamine + 5'-Phosphoribosyl-N-formylglycinamide <-> ADP + Orthophosphate + L-Glutamate + 2-(Formamido)-N1-(5'-phosphoribosyl)acetamidine  (system)
   Genes: PP_1037

12. 2-(Formamido)-N1-(5-phosphoribosyl)acetamidine cyclo-ligase (ADP-forming), EC 6.3.3.1
   ATP + 2-(Formamido)-N1-(5'-phosphoribosyl)acetamidine <-> ADP + Orthophosphate + Aminoimidazole ribotide  (system)
   Genes: PP_1665

13. 5-amino-1-(5-phospho-D-ribosyl)imidazole:carbon-dioxide ligase (ADP-forming), EC 6.3.4.18
   ATP + HCO3- + Aminoimidazole ribotide <-> ADP + Orthophosphate + 5-Carboxyamino-1-(5-phospho-D-ribosyl)imidazole  (system)
   Genes: PP_5335

14. 5-carboxyamino-1-(5-phospho-D-ribosyl)imidazole carboxymutase, EC 5.4.99.18
   5-Carboxyamino-1-(5-phospho-D-ribosyl)imidazole <-> 1-(5-Phospho-D-ribosyl)-5-amino-4-imidazolecarboxylate  (system)
   Genes: PP_5336

15. 1-(5-Phosphoribosyl)-5-amino-4-carboxyimidazole:L-aspartate ligase (ADP-forming), EC 6.3.2.6
   ATP + L-Aspartate + 1-(5-Phospho-D-ribosyl)-5-amino-4-imidazolecarboxylate <-> ADP + Orthophosphate + 1-(5'-Phosphoribosyl)-5-amino-4-(N-succinocarboxamide)-imidazole  (system)
   Genes: PP_1240

16. 1-(5'-Phosphoribosyl)-5-amino-4-(N-succinocarboxamide)-imidazole AMP-lyase, EC 4.3.2.2
   1-(5'-Phosphoribosyl)-5-amino-4-(N-succinocarboxamide)-imidazole <-> Fumarate + 1-(5'-Phosphoribosyl)-5-amino-4-imidazolecarboxamide  (system)
   Genes: PP_4016

17. N6-(1,2-dicarboxyethyl)AMP AMP-lyase (fumarate-forming), EC 4.3.2.2
   N6-(1,2-Dicarboxyethyl)-AMP <-> AMP + Fumarate  (system)
   Genes: PP_4016

18. 1-(5'-Phosphoribosyl)-5-amino-4-imidazolecarboxamide:pyrophosphate phosphoribosyltransferase, EC 2.4.2.7
   Diphosphate + 1-(5'-Phosphoribosyl)-5-amino-4-imidazolecarboxamide <-> 5-Phospho-alpha-D-ribose 1-diphosphate + 5-Amino-4-imidazolecarboxyamide  (system)
   Genes: PP_4266

19. IMP:diphosphate phospho-D-ribosyltransferase, EC 2.4.2.8
   Diphosphate + IMP <-> 5-Phospho-alpha-D-ribose 1-diphosphate + Hypoxanthine  (system)
   Genes: PP_0747

20. GMP:diphosphate 5-phospho-alpha-D-ribosyltransferase, EC 2.4.2.7, 2.4.2.8, 2.4.2.22
   Diphosphate + GMP <-> 5-Phospho-alpha-D-ribose 1-diphosphate + Guanine  (system)
   Genes: PP_4266 or PP_0747 or PP_5265

21. XMP:pyrophosphate phosphoribosyltransferase, EC 2.4.2.8, 2.4.2.22
   Diphosphate + Xanthosine 5'-phosphate <-> 5-Phospho-alpha-D-ribose 1-diphosphate + Xanthine  (system)
   Genes: PP_0747 or PP_5265

22. Guanine aminohydrolase, EC 3.5.4.3
   H2O + Guanine <-> Ammonia + Xanthine  (system)
   Genes: PP_4281

23. hypoxanthine:NAD+ oxidoreductase, EC 1.17.1.4
   H2O + NAD+ + Hypoxanthine <-> NADH + H+ + Xanthine  (system)
   Genes: PP_3310 or PP_4279 or PP_4278 or PP_3308 or PP_2477 or PP_4233 or PP_3309

24. xanthine:NAD+ oxidoreductase, EC 1.17.1.4
   H2O + NAD+ + Xanthine <-> NADH + H+ + Urate  (system)
   Genes: PP_3310 or PP_4279 or PP_4278 or PP_3308 or PP_2477 or PP_4233 or PP_3309

25. urate,NADH:oxygen oxidoreductase (5-hydroxyisourate forming), EC 1.14.13.113
   NADH + Oxygen + H+ + Urate <-> H2O + NAD+ + 5-Hydroxyisourate  (system)
   Genes: PP_3199

26. 5-hydroxyisourate amidohydrolase, EC 3.5.2.17
   H2O + 5-Hydroxyisourate <-> 5-Hydroxy-2-oxo-4-ureido-2,5-dihydro-1H-imidazole-5-carboxylate  (system)
   Genes: PP_4285

27. 5-hydroxy-2-oxo-4-ureido-2,5-dihydro-1H-imidazole-5-carboxylate carboxy-lyase [(S)-allantoin-forming], EC 4.1.1.97
   5-Hydroxy-2-oxo-4-ureido-2,5-dihydro-1H-imidazole-5-carboxylate <-> CO2 + (S)-Allantoin  (system)
   Genes: PP_4287

28. (S)-allantoin amidohydrolase, EC 3.5.2.5
   H2O + (S)-Allantoin <-> Allantoate  (system)
   Genes: PP_4286

29. allantoin racemase, EC 5.1.99.3
   (S)-Allantoin <-> (R)(-)-Allantoin  (system)
   Genes: PP_4310

30. Adenine aminohydrolase, EC 3.5.4.2
   H2O + Adenine <-> Ammonia + Hypoxanthine  (system)
   Genes: PP_0591

31. 10-Formyltetrahydrofolate:5'-phosphoribosyl-5-amino-4-imidazolecarboxamide formyltransferase, EC 2.1.2.3
   10-Formyltetrahydrofolate + 1-(5'-Phosphoribosyl)-5-amino-4-imidazolecarboxamide <-> Tetrahydrofolate + 1-(5'-Phosphoribosyl)-5-formamido-4-imidazolecarboxamide  (system)
   Genes: PP_4822

32. 10-Formyltetrahydrofolate:5'-phosphoribosylglycinamide formyltransferase, EC 2.1.2.2
   10-Formyltetrahydrofolate + 5'-Phosphoribosylglycinamide <-> Tetrahydrofolate + 5'-Phosphoribosyl-N-formylglycinamide  (system)
   Genes: PP_1664 or PP_1457

33. IMP 1,2-hydrolase (decyclizing), EC 2.1.2.3, 3.5.4.10
   H2O + IMP <-> 1-(5'-Phosphoribosyl)-5-formamido-4-imidazolecarboxamide  (system)
   Genes: PP_4822

34. ATP:GMP phosphotransferase, EC 2.7.4.8
   ATP + GMP <-> ADP + GDP  (system)
   Genes: PP_5296

35. guanosine 5'-monophosphate phosphohydrolase, EC 3.1.3.5
   H2O + GMP <-> Orthophosphate + Guanosine  (system)
   Genes: PP_1414 or PP_1620 or PP_0259

36. Guanosine ribohydrolase, EC 3.2.2.1, 3.2.2.8
   H2O + Guanosine -> D-Ribose + Guanine  (system)
   Genes: PP_2460

37. Adenosine ribohydrolase, EC 3.2.2.1, 3.2.2.7, 3.2.2.8
   H2O + Adenosine <-> D-Ribose + Adenine  (system)
   Genes: PP_2460

38. Xanthosine-5'-phosphate:ammonia ligase (AMP-forming), EC 6.3.5.2
   ATP + Ammonia + Xanthosine 5'-phosphate <-> Diphosphate + AMP + GMP  (system)
   Genes: PP_1032

39. adenosine 5'-monophosphate phosphohydrolase, EC 3.1.3.5
   H2O + AMP <-> Orthophosphate + Adenosine  (system)
   Genes: PP_1414 or PP_1620 or PP_0259

40. ATP:GDP phosphotransferase, EC 2.7.4.6
   ATP + GDP <-> ADP + GTP  (system)
   Genes: PP_0849

41. GTP diphosphohydrolase (diphosphate-forming);, EC 3.6.1.8, 3.6.1.-
   H2O + GTP -> Diphosphate + GMP  (system)
   Genes: PP_5100 or PP_1657

42. ATP:GTP 3'-diphosphotransferase, EC 2.7.6.5
   ATP + GTP -> AMP + Guanosine 3'-diphosphate 5'-triphosphate  (system)
   Genes: PP_1656 or PP_5302

43. guanosine 3'-diphosphate 5'-triphosphate 5'-phosphohydrolase, EC 3.6.1.11, 3.6.1.40
   H2O + Guanosine 3'-diphosphate 5'-triphosphate <-> Orthophosphate + Guanosine 3',5'-bis(diphosphate)  (system)
   Genes: PP_5216

44. guanosine-3',5'-bis(diphosphate) 3'-diphosphohydrolase, EC 3.1.7.2
   H2O + Guanosine 3',5'-bis(diphosphate) <-> Diphosphate + GDP  (system)
   Genes: PP_5302

45. GTP:pyruvate 2-O-phosphotransferase, EC 2.7.1.40
   Pyruvate + GTP <-> GDP + Phosphoenolpyruvate  (system)
   Genes: PP_1362 or PP_4301

46. dATP:pyruvate 2-O-phosphotransferase, EC 2.7.1.40
   Pyruvate + dATP <-> Phosphoenolpyruvate + dADP  (system)
   Genes: PP_1362 or PP_4301

47. dGTP:pyruvate 2-O-phosphotransferase, EC 2.7.1.40
   Pyruvate + dGTP <-> Phosphoenolpyruvate + dGDP  (system)
   Genes: PP_1362 or PP_4301

48. ATP:dGDP phosphotransferase, EC 2.7.4.6
   ATP + dGDP <-> ADP + dGTP  (system)
   Genes: PP_0849

49. 2'-Deoxyguanosine 5'-triphosphate diphosphohydrolase, EC 3.6.1.-
   H2O + dGTP -> Diphosphate + dGMP  (system)
   Genes: PP_5100

50. 2'-deoxyguanosine 5'-monophosphate phosphohydrolase, EC 3.1.3.5, 3.1.3.89
   H2O + dGMP <-> Orthophosphate + Deoxyguanosine  (system)
   Genes: PP_1414 or PP_1620 or PP_0259

51. ATP:dGMP phosphotransferase, EC 2.7.4.8, 2.7.4.12
   ATP + dGMP <-> ADP + dGDP  (system)
   Genes: PP_5296

52. 2'-Deoxyguanosine 5'-diphosphate:oxidized-thioredoxin 2'-oxidoreductase, EC 1.17.4.1
   H2O + Thioredoxin disulfide + dGDP <-> GDP + Thioredoxin  (system)
   Genes: PP_1179 or PP_1177

53. 2'-Deoxyadenosine 5'-diphosphate:oxidized-thioredoxin 2'-oxidoreductase, EC 1.17.4.1
   H2O + dADP + Thioredoxin disulfide <-> ADP + Thioredoxin  (system)
   Genes: PP_1179 or PP_1177

54. dGTP triphosphohydrolase, EC 3.1.5.1
   H2O + dGTP -> Deoxyguanosine + Triphosphate  (system)
   Genes: PP_2102

55. ATP:dADP phosphotransferase, EC 2.7.4.6
   ATP + dADP <-> ADP + dATP  (system)
   Genes: PP_0849

56. ATP:dAMP phosphotransferase, EC 2.7.4.3, 2.7.4.11
   ATP + dAMP <-> ADP + dADP  (system)
   Genes: PP_1506

57. GTP diphosphate-lyase (cyclizing; 3',5'-cyclic-GMP-forming), EC 4.6.1.1, 4.6.1.2
   GTP -> Diphosphate + 3',5'-Cyclic GMP  (system)
   Genes: PP_5222

58. ATP:sulfate adenylyltransferase, EC 2.7.7.4
   ATP + Sulfate <-> Diphosphate + Adenylyl sulfate  (system)
   Genes: PP_1304 or PP_1303

59. ATP:adenylylsulfate 3'-phosphotransferase, EC 2.7.1.25
   ATP + Adenylyl sulfate <-> ADP + 3'-Phosphoadenylyl sulfate  (system)
   Genes: PP_1304

60. ATP:IDP phosphotransferase, EC 2.7.4.6
   ATP + IDP <-> ADP + ITP  (system)
   Genes: PP_0849

61. Inosine 5'-triphosphate pyrophosphohydrolase, EC 3.6.1.8, 3.6.1.-
   H2O + ITP -> Diphosphate + IMP  (system)
   Genes: PP_5100 or PP_1657

62. inosine 5'-monophosphate phosphohydrolase, EC 3.1.3.5, 3.1.3.99
   H2O + IMP <-> Orthophosphate + Inosine  (system)
   Genes: PP_1414 or PP_1620 or PP_0259

63. Inosine ribohydrolase, EC 3.2.2.1, 3.2.2.2, 3.2.2.8
   H2O + Inosine -> D-Ribose + Hypoxanthine  (system)
   Genes: PP_2460

64. IMP:NAD+ oxidoreductase, EC 1.1.1.205
   H2O + NAD+ + IMP <-> NADH + H+ + Xanthosine 5'-phosphate  (system)
   Genes: PP_1031

65. xanthosine 5'-phosphate phosphohydrolase, EC 3.1.3.5
   H2O + Xanthosine 5'-phosphate <-> Orthophosphate + Xanthosine  (system)
   Genes: PP_1414 or PP_1620 or PP_0259

66. Xanthosine ribohydrolase, EC 3.2.2.1
   H2O + Xanthosine -> D-Ribose + Xanthine  (system)
   Genes: PP_2460

67. IMP:L-aspartate ligase (GDP-forming), EC 6.3.4.4
   GTP + L-Aspartate + IMP <-> Orthophosphate + GDP + N6-(1,2-Dicarboxyethyl)-AMP  (system)
   Genes: PP_4889

68. ADP-ribose ribophosphohydrolase, EC 3.6.1.13, 3.6.1.21, 3.6.1.53, 3.6.1.-
   H2O + ADP-ribose -> AMP + D-Ribose 5-phosphate  (system)
   Genes: PP_4919 or PP_0260

69. 2'-deoxyadenosine 5'-monophosphate phosphohydrolase, EC 3.1.3.5, 3.1.3.89
   H2O + dAMP <-> Orthophosphate + Deoxyadenosine  (system)
   Genes: PP_1414 or PP_1620 or PP_0259

70. XTP pyrophosphohydrolase;, EC 3.6.1.66, 3.6.1.-
   H2O + XTP -> Diphosphate + Xanthosine 5'-phosphate  (system)
   Genes: PP_5100

71. ATP:dIDP phosphotransferase, EC 2.7.4.6
   ATP + dIDP <-> ADP + dITP  (system)
   Genes: PP_0849

72. 2'-Deoxyinosine-5'-triphosphate pyrophosphohydrolase;, EC 3.6.1.66, 3.6.1.-
   H2O + dITP -> Diphosphate + 2'-Deoxyinosine 5'-phosphate  (system)
   Genes: PP_5100

73. 2',3'-Cyclic AMP 3'-nucleotidohydrolase, EC 3.1.4.16
   H2O + 2',3'-Cyclic AMP -> 3'-AMP  (system)
   Genes: PP_1414

74. adenosine 3'-phosphate phosphohydrolase, EC 3.1.3.6
   H2O + 3'-AMP -> Orthophosphate + Adenosine  (system)
   Genes: PP_1414

75. 5-Phospho-D-ribosylamine:glycine ligase (ADP-forming), EC 6.3.4.13
   ATP + Glycine + 5-Phosphoribosylamine <-> ADP + Orthophosphate + 5'-Phosphoribosylglycinamide  (system)
   Genes: PP_4823

76. 2',3'-Cyclic GMP 3'-nucleotidohydrolase, EC 3.1.4.16
   H2O + 2',3'-Cyclic GMP -> Guanosine 3'-phosphate  (system)
   Genes: PP_1414

77. Guanosine 3'-phosphate phosphohydrolase, EC 3.1.3.6
   H2O + Guanosine 3'-phosphate -> Orthophosphate + Guanosine  (system)
   Genes: PP_1414

78. Ureidoglycine aminohydrolase;, EC 3.5.3.26
   H2O + (S)-Ureidoglycine <-> Ammonia + (-)-Ureidoglycolate  (system)
   Genes: PP_3530

79. (S)-ureidoglycolate urea-lyase (glyoxylate-forming), EC 4.3.2.3
   (-)-Ureidoglycolate <-> Glyoxylate + Urea  (system)
   Genes: PP_4288

80. (S)-ureidoglycolate:NAD+ oxidoreductase, EC 1.1.1.154, 1.1.1.350
   NAD+ + (-)-Ureidoglycolate <-> NADH + H+ + Oxalureate  (system)
   Genes: PP_2835

81. (S)-Ureidoglycolate:NADP+ oxidoreductase, EC 1.1.1.154
   NADP+ + (-)-Ureidoglycolate <-> NADPH + H+ + Oxalureate  (system)
   Genes: PP_2835

Genes: PP_0586, PP_4261, PP_5139, PP_0041, PP_4160, PP_1657, PP_5222, PP_0399, PP_1506, PP_4779, PP_1414, PP_1620, PP_0259, PP_4266, PP_0747, PP_4917, PP_0849, PP_5296, PP_5302, PP_5100, PP_1656, PP_1362, PP_4301, PP_1304, PP_1303, PP_4288, PP_4919, PP_0260, PP_2000, PP_4016, PP_4822, PP_1031, PP_4889, PP_5265, PP_1032, PP_0591, PP_2460, PP_4281, PP_3310, PP_4279, PP_4278, PP_3308, PP_2477, PP_4233, PP_3309, PP_2102, PP_1179, PP_1177, PP_4286, PP_2835, PP_5216, PP_4310, PP_4823, PP_1665, PP_1664, PP_1457, PP_1037, PP_1240, PP_3530, PP_4285, PP_4287, PP_5335, PP_5336, PP_3199

Subsystem: Purine metabolism